De Novo Triacylglycerol Biosynthesis TG(i-24:0/22:0/16:0) (SMP0042774, PW043678)

Organism: Homo sapiens
Category: Metabolic

Description
A triglyceride (TG, triacylglycerol, TAG, or triacylglyceride) is an ester derived from glycerol and three fatty acids. Triglycerides are the main constituents of body fat in humans and other animals, as well as vegetable fat. They are also present in the blood to enable the bidirectional transference of adipose fat and blood glucose from the liver, and are a major component of human skin oils. (Wikipedia) De novo biosynthesis of triglycerides is also known as the phosphatidic acid pathway, and it is mainly associated with the liver and adipose tissue. All membrane-localized enzymes are coloured dark green in the image. First, dihydroxyacetone phosphate (or glycerone phosphate) from glycolysis is used by the cytosolic enzyme glycerol-3-phosphate dehydrogenase [NAD(+)] to synthesize sn-glycerol 3-phosphate. Second, the mitochondrial outer membrane enzyme glycerol-3-phosphate acyltransferase esterifies an acyl-group to the sn-1 position of sn-glycerol 3-phosphate to form 1-acyl-sn-glycerol 3-phosphate (lysophosphatidic acid or LPA). The next three steps are localized to the endoplasmic reticulum membrane. The enzyme 1-acyl-sn-glycerol-3-phosphate acyltransferase converts LPA into phosphatidic acid (1,2-diacyl-sn-glycerol 3-phosphate) by esterifying an acyl-group to the sn-2 position of the glycerol backbone. Next, magnesium-dependent phosphatidate phosphatase catalyzes the conversion of phosphatidic acid into diacylglycerol. Last, the enzyme diacylglycerol O-acyltransferase synthesizes triacylglycerol from diacylglycerol and a fatty acyl-CoA.

Steps
1. NADH + Dihydroxyacetone phosphate + Hydrogen Ion => NAD + Glycerol 3-phosphate; enzyme: Glycerol-3-phosphate dehydrogenase [NAD(+)], cytoplasmic (GPD1)
2. Isotetracosanoyl-CoA + Glycerol 3-phosphate => Coenzyme A + LPA(i-24:0/0:0); enzyme: Glycerol-3-phosphate acyltransferase 1, mitochondrial (GPAM)
3. LPA(i-24:0/0:0) + Docosanoyl-CoA => Coenzyme A + PA(i-24:0/22:0); enzyme: 1-acyl-sn-glycerol-3-phosphate acyltransferase alpha (AGPAT1)
4. Water + PA(i-24:0/22:0) => DG(i-24:0/22:0/0:0) + Phosphate; enzyme: Phosphatidate phosphatase LPIN1 (LPIN1)
5. Palmityl-CoA + DG(i-24:0/22:0/0:0) => Coenzyme A + TG(i-24:0/22:0/16:0); enzyme: Diacylglycerol O-acyltransferase 1 (DGAT1)

Linked pathways
Glycolysis via Dihydroxyacetone phosphate

Proteins
Glycerol-3-phosphate acyltransferase 1, mitochondrial (GPAM, Q9HCL2); Glycerol-3-phosphate dehydrogenase [NAD(+)], cytoplasmic (GPD1, P21695); 1-acyl-sn-glycerol-3-phosphate acyltransferase alpha (AGPAT1, Q99943); Diacylglycerol O-acyltransferase 1 (DGAT1, O75907); Phosphatidate phosphatase LPIN1 (LPIN1, Q14693)

Metabolites
Coenzyme A; DG(i-24:0/22:0/0:0); Dihydroxyacetone phosphate; Docosanoyl-CoA; Glycerol 3-phosphate; Hydrogen Ion; Isotetracosanoyl-CoA; LPA(i-24:0/0:0); NAD; NADH; PA(i-24:0/22:0); Palmityl-CoA; Phosphate; TG(i-24:0/22:0/16:0); Water

References
PMID 18238778, PMID 21873652, PMID 16214399, PMID 8944226, PMID 24549054, PMID 7772607, PMID 14702039, PMID 17974005